A KEGG organism pathway
Organism: Pseudomonas sp. UW4 (Prokaryotes > Bacteria > other Gammaproteobacteria > Pseudomonas)
The steps and any description are KEGG's general ones. This genome's genes are matched to them by orthology.

## Reactions
  2-Hydroxy-2,4-pentadienoate => 4-Hydroxy-2-oxopentanoate. 2-Hydroxy-2,4-pentadienoate + H2O <=> 4-Hydroxy-2-oxopentanoate (R02601, EC 4.2.1.80). Catalysed by 2-oxopent-4-enoate/cis-2-oxohex-4-enoate hydratase: mhpD (PputUW4_01660).
  4-Hydroxy-2-oxopentanoate => Pyruvate + Acetaldehyde. Acetaldehyde + Pyruvate <=> 4-Hydroxy-2-oxopentanoate (R00750, EC 4.1.3.39). Catalysed by 4-hydroxy-2-oxovalerate/4-hydroxy-2-oxohexanoate aldolase: mhpE (PputUW4_01662).
  Acetaldehyde => Acetyl-CoA. Acetaldehyde + CoA + NAD+ <=> Acetyl-CoA + NADH + H+ (R00228, EC 1.2.1.10). Catalysed by acetaldehyde/propanal dehydrogenase: mhpF (PputUW4_01661).
  2-Hydroxymuconate <=> gamma-Oxalocrotonate (R03966, EC 5.3.2.6). Catalysed by 4-oxalocrotonate tautomerase: dmpI (PputUW4_00243).

The pathway described above: Dioxin degradation - Pseudomonas sp. UW4
KEGG pathway ppuu00621
Class: Metabolism > Xenobiotics biodegradation and metabolism
